Biotin metabolism in Odoribacter laneus (metagenomic species pangenome msp_0216)
Subsystem of Gut microbiome atlas model msp_0216, a genome-scale metabolic model of Odoribacter laneus (metagenomic species pangenome msp_0216). It holds 5 reactions.
The model file names no subsystems; reactions are grouped by the subsystem or pathway that their identifiers have in BiGG, VMH, KEGG or MetaCyc, so a group may be only a fragment of its pathway.

reaction | equation | compartment | EC | gene rule | PMID
Biotin:CoA ligase (AMP-forming) | PPi + Biotinyl-5-AMP -> ATP + H+ + BIOT | cytosol | 6.2.1.11, 6.3.4.9, 6.3.4.10, 6.3.4.11, 6.3.4.15 | - | -
7,8-Diaminononanoate:carbon-dioxide cyclo-ligase | ATP + CO2 + 7-8-Diaminononanoate -> ADP + Phosphate + 3 H+ + Dethiobiotin | cytosol | 6.3.3.3 | - | -
6-Carboxyhexanoyl-CoA:L-alanine C-carboxyhexanoyltransferase | L-Alanine + H+ + Pimeloyl-CoA -> CoA + CO2 + 8-Amino-7-oxononanoate | cytosol | 2.3.1.47 | - | -
S-Adenosyl-L-methionine:8-amino-7-oxononanoate aminotransferase | 7-8-Diaminononanoate + S-Adenosyl-4-methylthio-2-oxobutanoate -> S-Adenosyl-L-methionine + 8-Amino-7-oxononanoate | cytosol | 2.6.1.62 | - | -
Biotinyl-5'-AMP:apo-[carboxylase] ligase (AMP-forming) | Biotinyl-5-AMP + Apo-[carboxylase] -> AMP + Holo-[carboxylase] | cytosol | 6.3.4.9, 6.3.4.10, 6.3.4.11, 6.3.4.15 | - | -